Pentose Phosphate Pathway in an organism or community that the file does not name
Subsystem of Pflur (auz107/DS_Lab), a genome-scale metabolic model of an organism or community that the file does not name. It holds 7 reactions and 9 genes.

1. putative 6-phosphogluconate dehydrogenase, decarboxylating, EC 1.1.1.44
   6-phospho-D-gluconate + NADP+ → CO2 + D-ribulose-5-phosphate + NADPH  (cytoplasm)
   Genes: 1_PFLU2691

2. ribose-5-phosphate isomerase A, EC 5.3.1.6
   D-ribose-5-phosphate ⇌ D-ribulose-5-phosphate  (cytoplasm)
   Genes: 1_PFLU5824

3. ribulose-phosphate 3-epimerase, EC 5.1.3.1
   D-ribulose-5-phosphate ⇌ D-xylulose-5-phosphate  (cytoplasm)
   Genes: 1_PFLU5563

4. putative transketolase__transketolase 1__transketolase, EC 2.2.1.1
   D-erythrose-4-phosphate + D-xylulose-5-phosphate ⇌ D-glyceraldehyde-3-phosphate + fructose-6-phosphate  (cytoplasm)
   Genes: (1_PFLU3599) or (1_PFLU5707) or (1_PFLU3724)

5. glucose-6-phosphate isomerase, EC 5.3.1.9
   alpha-D-glucose 6-phosphate ⇌ fructose-6-phosphate  (cytoplasm)
   Genes: 1_PFLU5243

6. putative transaldolase B__transaldolase B, EC 2.2.1.2
   D-glyceraldehyde-3-phosphate + D-sedoheptulose-7-phosphate ⇌ D-erythrose-4-phosphate + fructose-6-phosphate  (cytoplasm)
   Genes: (1_PFLU3732) or (1_PFLU1585)

7. putative transketolase__transketolase 1__transketolase, EC 2.2.1.1
   D-ribose-5-phosphate + D-xylulose-5-phosphate ⇌ D-glyceraldehyde-3-phosphate + D-sedoheptulose-7-phosphate  (cytoplasm)
   Genes: (1_PFLU3599) or (1_PFLU5707) or (1_PFLU3724)

Genes: 1_PFLU2691, 1_PFLU5243, 1_PFLU3599, 1_PFLU5707, 1_PFLU3724, 1_PFLU3732, 1_PFLU1585, 1_PFLU5824, 1_PFLU5563